Fatty Acid Biosynthesis (SMP0435609, PW450792)

Organism: Bacteroides sp. 2_1_33B
Category: Metabolite Pathway / Metabolic
Propagated by homology from SMP0000919

Description:
The fatty acid biosynthesis starts from acetyl-CoA reacting either with a holo-[acp] through a 3-oxoacyl-[acp] synthase 3 resulting in an acetyl-[acp] or react with hydrogen carbonate through an ATP driven acetyl-CoA carboxylase resulting in a malonyl-CoA. Malonyl-CoA reacts with a holo-acp] through a malonyl-CoA-ACP transacylase resulting in a malonyl-[acp]. This compound can react with a KASI protein resulting in an acetyl-[acp]. A malonyl-[acp] can also react with an acetyl-[acp] through KASI and KASII or with acetyl-CoA through a beta-ketoacyl-ACP synthase to produce an acetoacetyl-[acp]. An acetoacetyl-[acp] is also known as a 3-oxoacyl-[acp]. A 3-oxoacyl-[acp] is reduced through a NDPH mediated 3-oxoacyl-[acp] reductase resulting in a (3R)-3-hydroxyacyl-[acp] (R3 hydroxydecanoyl-[acp]) which can either join the fatty acid metabolism, be dehydrated by an 3R-hydroxymyristoyl-[acp] dehydratase to produce a trans-2-enoyl-[acp] or be dehydrated by a hydroxydecanoyl-[acp] to produce a trans-delta2 decenoyl-[acp]. Trans-2-enoyl-[acp] is reduced by a NADH driven enoyl-[acp] reductase resulting in a 2,3,4-saturated fatty acyl-[acp]. This product then reacts with malonyl-[acp] through KASI and KASII resulting in a holo-acyl carrier protein and a 3- oxoacyl-[acp]. Trans-delta2 decenoyl-[acp] reacts with a 3-hydroxydecanoyl-[acp] dehydrase producing a cis-delta 3-decenoyl-ACP. This product then reacts with KASI to produce a 3-oxo-cis-delta5-dodecenoyl-[acp], which in turn is reduced by a NADPH driven 3-oxoacyl-[acp] resulting in a 3R-hydroxy cis delta5-dodecenoyl-acp. This product is dehydrated by a (3R)-hydroxymyristoyl-[acp] dehydratase resulting in a trans-delta 3- cis-delta 5-dodecenoyl-[acp] which in turn is reduced by a NADH driven enoyl-[acp] reductase resulting in a cis-delta5-dodecenoyl-acp which becomes a metabolite of fatty acid metabolism